KBase model GCF_000739455.1: Lipopolysaccharide Biosynthesis / Recycling
Organism: Corynebacterium imitans
10 reactions.
The model file names no subsystems; reactions are grouped by the subsystem or pathway that their identifiers have in BiGG, VMH, KEGG or MetaCyc, so a group may be only a fragment of its pathway.

1. LPS heptose kinase I (LPS core synthesis) (rxn08708_c0)
   ATP + heptosyl-heptosyl-kdo2-lipidA => ADP + 4 H+ + phospho-heptosyl-heptosyl-kdo2-lipidA  (cytosol)

2. heptosyltransferase III (LPS core synthesis) (rxn08712_c0)
   ADP-L-glycero-D-manno-heptose + phospho-heptosyl-heptosyl-kdo2-lipidA => ADP + heptosyl-phospho-heptosyl-heptosyl-kdo2-lipidA  (cytosol)

3. LPS heptose kinase II (LPS core synthesis) (rxn08709_c0)
   ATP + heptosyl-phospho-heptosyl-heptosyl-kdo2-lipidA => ADP + H+ + phospho-heptosyl-phospho-heptosyl-heptosyl-kdo2-lipidA  (cytosol)

4. 3-deoxy-D-manno-octulosonic acid transferase III (LPS core biosynthesis) (rxn08954_c0)
   CMP-KDO + phospho-heptosyl-phospho-heptosyl-heptosyl-kdo2-lipidA => CMP + H+ + kdo-phospho-heptosyl-phospho-heptosyl-heptosyl-kdo2-lipidA  (cytosol)

5. rhamnosyltransferase I (LPS core biosynthesis) (rxn09225_c0)
   4 H+ + dTDP-rhamnose + kdo-phospho-heptosyl-phospho-heptosyl-heptosyl-kdo2-lipidA => dTDP + inner core oligosaccharide lipid A  (cytosol)

6. glucosyltransferase I (LPS core synthesis) (rxn08618_c0)
   UDP-glucose + inner core oligosaccharide lipid A => UDP + 4 H+ + glucosyl-inner core oligosaccharide lipid A  (cytosol)

7. galactosyltransferase I (LPS core synthesis) (rxn08583_c0)
   UDP-glucose + glucosyl-inner core oligosaccharide lipid A => UDP + galactosyl-glucosyl-inner core oligosaccharide lipid A  (cytosol)

8. glucosyltransferase II (LPS core synthesis) (rxn08619_c0)
   UDP-glucose + galactosyl-glucosyl-inner core oligosaccharide lipid A => UDP + glucosyl-galactosyl-glucosyl-inner core oligosaccharide lipid A  (cytosol)

9. glucosyltransferase III (LPS core synthesis) (rxn08620_c0)
   UDP-glucose + glucosyl-galactosyl-glucosyl-inner core oligosaccharide lipid A => UDP + glucosyl-glucosyl-galactosyl-glucosyl-inner core oligosaccharide lipid A  (cytosol)

10. heptosyltransferase IV (LPS core synthesis) (rxn08713_c0)
   ADP-L-glycero-D-manno-heptose + glucosyl-glucosyl-galactosyl-glucosyl-inner core oligosaccharide lipid A => ADP + core oligosaccharide lipid A  (cytosol)